Urea degradation in an organism or community that the file does not name
Subsystem of iRC1080-Chapman2 (AaronGao95/MNA), a genome-scale metabolic model of an organism or community that the file does not name. It holds 3 reactions and 2 genes.

reaction | equation | compartment | EC | gene rule | PMID
allophanate hydrolase, mitochondria | Allophanate + 3 H+ + H2O → 2 CO2 + 2 Ammonium | mitochondria | 3.5.1.54 | CRv4_Au5.s8.g14667.t1 | -
urea carboxylase | ATP + Bicarbonate + Urea → ADP + Allophanate + 2 H+ + Phosphate | cytosol | 6.3.4.6 | CRv4_Au5.s8.g14666.t1 | -
allophanate hydrolase | Allophanate + 3 H+ + H2O → 2 CO2 + 2 Ammonium | cytosol | - | CRv4_Au5.s8.g14667.t1 | -